Phenylalanine, tyrosine and tryptophan biosynthesis in Streptococcus agalactiae CJB111
Subsystem of 342617.7 (emmamglass/PATHGENN), a genome-scale metabolic model of Streptococcus agalactiae CJB111. It holds 14 reactions and 18 genes.
The model file names no subsystems; reactions are grouped by the subsystem or pathway that their identifiers have in BiGG, VMH, KEGG or MetaCyc, so a group may be only a fragment of its pathway.
Identifiers like fva:FV113G1_16900 are KEGG genes, often of other species, which seem to stand in for this genome's matching genes.

1. L-Arogenate hydro-lyase (decarboxylating), EC 4.2.1.51, 4.2.1.91
   Pretyrosine + H+ -> L-Phenylalanine + H2O + CO2  (cytosol)
   Genes: fva:FV113G1_16900 or mpri:MP3633_1170 or yro:CH64_3411 or eae:EAE_01295 or ful:C4N20_13790 or pub:SAR11_1068

2. Dahpsyn-Rxn.N, EC 2.5.1.54, 4.1.2.15
   Phosphoenolpyruvate + H2O + D-Erythrose4-phosphate -> DAHP + Phosphate  (cytosol)
   Genes: sag:SAG1686

3. 3-Dehydroquinate-Synthase-Rxn.D, EC 4.2.3.4
   DAHP -> 5-Dehydroquinate + Phosphate  (cytosol)
   Genes: sak:SAK_1411

4. 3-DEHYDROQUINATE-DEHYDRATASE-RXN, EC 4.2.1.10
   5-Dehydroquinate <-> 3-Dehydroshikimate + H2O  (cytosol)
   Genes: sag:SAG1379

5. Shikimate 5-Dehydrogenase, EC 1.1.1.25, 1.1.1.282
   NADP + Shikimate <-> NADPH + H+ + 3-Dehydroshikimate  (cytosol)
   Genes: sag:SAG1680

6. L-arogenate:2-oxoglutarate aminotransferase, EC 2.6.1.57, 2.6.1.78
   Oxaloacetate + Pretyrosine <-> L-Aspartate + Prephenate  (cytosol)
   Genes: mdv:C5Q96_00430

7. Prephenate Dehydratase, EC 4.2.1.51, 4.2.1.91
   H+ + Prephenate -> Phenylpyruvate + H2O + CO2  (cytosol)
   Genes: fva:FV113G1_16900 or mpri:MP3633_1170 or yro:CH64_3411 or eae:EAE_01295 or ful:C4N20_13790 or pub:SAR11_1068

8. ATP:shikimate 3-phosphotransferase, EC 2.7.1.71
   Shikimate + ATP <-> ADP + H+ + 3-phosphoshikimate  (cytosol)
   Genes: sag:SAG0631

9. 3-Phosphoshikimate 1-Carboxyvinyltransferase, EC 2.5.1.19
   3-phosphoshikimate + Phosphoenolpyruvate -> Phosphate + 5-O--1-Carboxyvinyl-3-phosphoshikimate  (cytosol)
   Genes: sagm:BSA_6520

10. Chorismate Synthase, EC 4.2.3.5
   5-O--1-Carboxyvinyl-3-phosphoshikimate -> Phosphate + Chorismate  (cytosol)
   Genes: sak:SAK_1410

11. Chorismate Mutase, EC 5.4.99.5
   Chorismate -> Prephenate  (cytosol)
   Genes: sag:SAG0540

12. ANS, EC 4.1.3.27
   L-Glutamine + Chorismate -> Pyruvate + L-Glutamate + H+ + Anthranilate  (cytosol)
   Genes: dmr:Deima_2197 or sagm:BSA_5520

13. ANPRT, EC 2.4.2.18
   Anthranilate + PRPP -> PPi + H+ + N-5-phosphoribosyl-anthranilate  (cytosol)
   Genes: daa:AKL17_1428

14. Chorismate Pyruvate-Lyase (Amino-Accepting; Anthranilate-Forming), EC 4.1.3.27
   NH3 + Chorismate -> H2O + Pyruvate + H+ + Anthranilate  (cytosol)
   Genes: dmr:Deima_2197 or sagm:BSA_5520